Methane metabolism in Clostridium beijerinckii (strain ATCC 51743 / NCIMB 8052)
Subsystem of Path2Models BMID000000141239, a genome-scale metabolic model of Clostridium beijerinckii (strain ATCC 51743 / NCIMB 8052). It holds 30 reactions and 81 genes.
The model assigns no subsystems; reactions are grouped by the KEGG pathway of their KEGG reaction, so a group may be only a fragment of its pathway. Arrows are two-way because the pipeline did not curate directions.

- D-fructofuranose 1,6-bisphosphate(4-) <-> D-glyceraldehyde 3-phosphate + glycerone phosphate in the intracellular. D-fructose-1,6-bisphosphate D-glyceraldehyde-3-phosphate-lyase (glycerone-phosphate-forming) (EC 4.1.2.13), encoded by Cbei_1903 or Cbei_3039 or Cbei_4551 or MetaCyc_GHL5_1982_MONOMER or MetaCyc_GHL5_3133_MONOMER or MetaCyc_GHL5_4653_MONOMER.
- H(+) + ADP + glycerone phosphate <-> ATP + glycerone in the intracellular. ATP:glycerone phosphotransferase (EC 2.7.1.29), encoded by Cbei_2148 or Cbei_2149 or MetaCyc_GHL5_2236_MONOMER or MetaCyc_GHL5_2237_MONOMER.
- H(+) + D-fructofuranose 1,6-bisphosphate(4-) + ADP <-> ATP + beta-D-fructofuranose 6-phosphate(2-) in the intracellular. ATP:D-fructose-6-phosphate 1-phosphotransferase (EC 2.7.1.11), encoded by Cbei_0584 or Cbei_0998 or Cbei_4852 or Cbei_2467 or Cbei_4541 or MetaCyc_GHL5_649_MONOMER or MetaCyc_GHL5_1070_MONOMER or MetaCyc_GHL5_4954_MONOMER.
- H2O + D-fructofuranose 1,6-bisphosphate(4-) <-> beta-D-fructofuranose 6-phosphate(2-) + phosphate in the intracellular. D-Fructose-1,6-bisphosphate 1-phosphohydrolase (EC 3.1.3.11), encoded by Cbei_2467 or Cbei_4541 or Cbei_0584 or Cbei_0998 or Cbei_4852 or MetaCyc_GHL5_2555_MONOMER or MetaCyc_GHL5_4643_MONOMER.
- beta-D-fructofuranose 6-phosphate(2-) <-> D-arabino-hex-3-ulose 6-phosphate(2-) in the intracellular. D-arabino-hex-3-ulose-6-phosphate isomerase (EC 5.3.1.27), encoded by Cbei_0530 or Cbei_4646.
- D-ribulose 5-phosphate(2-) + formaldehyde <-> D-arabino-hex-3-ulose 6-phosphate(2-) in the intracellular. D-arabino-hex-3-ulose-6-phosphate formaldehyde-lyase (D-ribulose-5-phosphate-forming) (EC 4.1.2.-, 4.1.2.43), encoded by Cbei_4647.
- 2-oxoglutarate + O-phospho-L-serine <-> 3-phospho-hydroxypyruvate + L-glutamate in the intracellular. 3-Phosphoserine:2-oxoglutarate aminotransferase (EC 2.6.1.52), encoded by Cbei_0075 or MetaCyc_GHL5_85_MONOMER.
- H(+) + NADH(2-) + 3-phospho-hydroxypyruvate <-> 3-phospho-D-glycerate + NAD(+) in the intracellular. 3-Phospho-D-glycerate:NAD+ 2-oxidoreductase (EC 1.1.1.95), encoded by Cbei_4927.
- 3-phospho-D-glycerate <-> 2-phospho-D-glycerate in the intracellular. 2-Phospho-D-glycerate 2,3-phosphomutase (EC 5.4.2.1, 5.4.2.4), encoded by Cbei_0600 or Cbei_1719 or Cbei_1759 or Cbei_2798 or Cbei_3168 or Cbei_3922 or MetaCyc_GHL5_665_MONOMER or MetaCyc_GHL5_1339_MONOMER or MetaCyc_GHL5_1795_MONOMER or MetaCyc_GHL5_1838_MONOMER or MetaCyc_GHL5_1908_MONOMER or MetaCyc_GHL5_2886_MONOMER or MetaCyc_GHL5_3263_MONOMER or MetaCyc_GHL5_3523_MONOMER or MetaCyc_GHL5_4021_MONOMER.
- H2O + phosphoenolpyruvate <-> 2-phospho-D-glycerate in the intracellular. 2-phospho-D-glycerate hydro-lyase (phosphoenolpyruvate-forming) (EC 4.2.1.11), encoded by Cbei_0602 or MetaCyc_GHL5_667_MONOMER.
- H(+) + 2-phospho-D-glycerate + ADP <-> D-glycerate + ATP in the intracellular. ATP:(R)-glycerate 2-phosphotransferase (EC 2.7.1.165, 2.7.1.31), encoded by MetaCyc_GHL5_4581_MONOMER.
- H(+) + NADH(2-) + 3-hydroxypyruvate <-> D-glycerate + NAD(+) in the intracellular. D-Glycerate:NAD+ 2-oxidoreductase (EC 1.1.1.26, 1.1.1.29, 1.1.1.79, 1.1.1.81), encoded by Cbei_1946.
- formate + NAD(+) <-> NADH(2-) + CO(2) in the intracellular. Formate:NAD+ oxidoreductase (EC 1.2.1.2), encoded by Cbei_3801 or MetaCyc_GHL5_3900_MONOMER.
- CO(2) + reduced ferredoxin <-> oxidized ferredoxin + H2O + carbon monoxide(1+) in the intracellular. carbon-monoxide,water:ferredoxin oxidoreductase (EC 1.2.7.4), encoded by Cbei_1985 or Cbei_3020 or Cbei_5054.
- H(+) + acetyl-CoA(4-) + 5,6,7,8-tetrahydromethanopterin(3-) <-> CoA + 5-methyl-5,6,7,8-tetrahydromethanopterin + carbon monoxide(1+) in the intracellular. carbon monoxide dehydrogenase/acetyl-CoA synthase (CODH/ACS) (EC 1.2.7.4, 1.2.99.2, 2.1.1.245, 2.3.1.-, 2.3.1.169), encoded by Cbei_1985 or Cbei_3020 or Cbei_5054.
- H(+) + CO(2) + reduced ferredoxin + acetyl-CoA(4-) <-> CoA + oxidized ferredoxin + pyruvate in the intracellular. pyruvate:ferredoxin 2-oxidoreductase (CoA-acetylating) (EC 1.2.7.-, 1.2.7.1), encoded by Cbei_1458 or Cbei_1853 or Cbei_4318 or Cbei_0315 or Cbei_0705 or Cbei_1009 or Cbei_1011 or Cbei_4061.
- H2O + pyruvate + ATP <-> 2 H(+) + AMP + phosphoenolpyruvate + phosphate in the intracellular. ATP:pyruvate,water phosphotransferase (EC 2.7.9.2), encoded by Cbei_2063 or Cbei_2066 or Cbei_3516 or Cbei_3859 or Cbei_3862 or Cbei_0485 or Cbei_1412 or Cbei_4851 or MetaCyc_GHL5_2151_MONOMER or MetaCyc_GHL5_2154_MONOMER or MetaCyc_GHL5_3615_MONOMER.
- formate + NADP(+) <-> CO(2) + NADPH in the intracellular. formate:NADP+ oxidoreductase (EC 1.2.1.2, 1.2.1.43), encoded by Cbei_3801 or MetaCyc_GHL5_3900_MONOMER.
- H(+) + NADH(2-) + oxaloacetate <-> NAD(+) + (S)-malate in the intracellular. (S)-malate:NAD+ oxidoreductase (EC 1.1.1.299, 1.1.1.37, 1.1.1.38), encoded by MetaCyc_GHL5_1086_MONOMER.
- CoA + ATP + (S)-malate <-> (S)-malyl-CoA + ADP + phosphate in the intracellular. (S)-Malate:CoA ligase (ADP-forming) (EC 6.2.1.9), no gene assigned.
- acetyl-CoA(4-) + glyoxylate <-> (S)-malyl-CoA in the intracellular. (3S)-3-carboxy-3-hydroxypropanoyl-CoA glyoxylate-lyase (acetyl-CoA-forming) (EC 4.1.3.24), no gene assigned.
- CoA + acetyl phosphate(2-) <-> acetyl-CoA(4-) + phosphate in the intracellular. acetyl-CoA:phosphate acetyltransferase (EC 2.3.1.8), encoded by Cbei_1164 or Cbei_4047 or MetaCyc_GHL5_1236_MONOMER.
- diphosphate(3-) + AMP + acetyl-CoA(4-) <-> CoA + acetate + ATP in the intracellular. Acetate:CoA ligase (AMP-forming) (EC 6.2.1.1), encoded by MetaCyc_GHL5_2184_MONOMER.
- acetyl phosphate(2-) + ADP <-> acetate + ATP in the intracellular. ATP:acetate phosphotransferase (EC 2.7.2.1, 2.7.2.15), encoded by Cbei_1165 or MetaCyc_GHL5_1237_MONOMER.
- (2R)-2-O-phosphonato-3-sulfonatolactate(4-) + H2O <-> (R)-3-sulfolactate + phosphate in the intracellular. (R)-2-phospho-3-sulfolactate phosphohydrolase (EC 3.1.3.71), encoded by Cbei_0040 or MetaCyc_GHL5_50_MONOMER.
- formaldehyde + glutathione <-> S-(hydroxymethyl)glutathione(1-) in the intracellular. S-(hydroxymethyl)glutathione synthase (EC 4.4.1.22), no gene assigned.
- H2O + O-phospho-L-serine <-> L-serine + phosphate in the intracellular. O-phospho-L-serine phosphohydrolase (EC 3.1.3.2, 3.1.3.26, 3.1.3.3, 3.1.3.8), no gene assigned.
- (6R)-5,10-methylenetetrahydrofolate + H2O + glycine <-> L-serine + (6S)-5,6,7,8-tetrahydrofolate in the intracellular. 5,10-Methylenetetrahydrofolate:glycine hydroxymethyltransferase (EC 2.1.2.1), encoded by Cbei_1868 or MetaCyc_GHL5_1947_MONOMER or MetaCyc_GHL5_4257_MONOMER.
- H2O + glycine + 5,10-methylenetetrahydromethanopterin(3-) <-> L-serine + 5,6,7,8-tetrahydromethanopterin(3-) in the intracellular. 5,10-methylenetetrahydromethanopterin:glycine hydroxymethyltransferase (EC 2.1.2.-, 2.1.2.1), encoded by Cbei_1868.
- L-serine + glyoxylate <-> glycine + 3-hydroxypyruvate in the intracellular. L-Serine:glyoxylate aminotransferase (EC 2.6.1.45), encoded by Cbei_1868.

Genes: Cbei_1903, Cbei_3039, Cbei_4551, MetaCyc_GHL5_1982_MONOMER, MetaCyc_GHL5_3133_MONOMER, MetaCyc_GHL5_4653_MONOMER, Cbei_0602, MetaCyc_GHL5_667_MONOMER, Cbei_0600, Cbei_1719, Cbei_1759, Cbei_2798, Cbei_3168, Cbei_3922, MetaCyc_GHL5_665_MONOMER, MetaCyc_GHL5_1339_MONOMER, MetaCyc_GHL5_1795_MONOMER, MetaCyc_GHL5_1838_MONOMER, MetaCyc_GHL5_1908_MONOMER, MetaCyc_GHL5_2886_MONOMER, MetaCyc_GHL5_3263_MONOMER, MetaCyc_GHL5_3523_MONOMER, MetaCyc_GHL5_4021_MONOMER, Cbei_0584, Cbei_0998, Cbei_4852, Cbei_2467, Cbei_4541, MetaCyc_GHL5_649_MONOMER, MetaCyc_GHL5_1070_MONOMER, MetaCyc_GHL5_4954_MONOMER, MetaCyc_GHL5_2555_MONOMER, MetaCyc_GHL5_4643_MONOMER, Cbei_4647, Cbei_0530, Cbei_4646, Cbei_4927, Cbei_1946, Cbei_0075, MetaCyc_GHL5_85_MONOMER, Cbei_1868, MetaCyc_GHL5_1947_MONOMER, MetaCyc_GHL5_4257_MONOMER, Cbei_1164, Cbei_4047, MetaCyc_GHL5_1236_MONOMER, Cbei_1165, MetaCyc_GHL5_1237_MONOMER, Cbei_2148, Cbei_2149, MetaCyc_GHL5_2236_MONOMER, MetaCyc_GHL5_2237_MONOMER, Cbei_2063, Cbei_2066, Cbei_3516, Cbei_3859, Cbei_3862, Cbei_0485, Cbei_1412, Cbei_4851, MetaCyc_GHL5_2151_MONOMER, MetaCyc_GHL5_2154_MONOMER, MetaCyc_GHL5_3615_MONOMER, Cbei_3801, MetaCyc_GHL5_3900_MONOMER, Cbei_1985, Cbei_3020, Cbei_5054, Cbei_0040, MetaCyc_GHL5_50_MONOMER, Cbei_1458, Cbei_1853, Cbei_4318, Cbei_0315, Cbei_0705, Cbei_1009, Cbei_1011, Cbei_4061, MetaCyc_GHL5_1086_MONOMER, MetaCyc_GHL5_2184_MONOMER, MetaCyc_GHL5_4581_MONOMER